One subsystem of iYL1228 strain model KP5649, a genome-scale metabolic model of Klebsiella pneumoniae strain KP5649: 6 reactions and 3 genes.

- Reduced FMN + H2O + O2 → 5,6-Dimethylbenzimidazole + 1,2-Dioxopropanoic acid + D-Erythrose 4-phosphate + Urea CH4N2O in the cytosol. Cobalamin biosynthesis, no gene assigned.
- S-Adenosyl-L-methionine + Cobalt-precorrin 3 → S-Adenosyl-L-homocysteine + Cobalt-precorrin 4 in the cytosol. Precorrin-3B C17-methyltransferase (EC 2.1.1.131), encoded by cbiH.
- S-Adenosyl-L-methionine + Cobalt-precorrin 4 → S-Adenosyl-L-homocysteine + Cobalt-precorrin 5 + H+ in the cytosol. Precorrin-4 C11-methyltransferase (EC 2.1.1.133), encoded by cbiF.
- 2 ATP C10H12N5O13P3 + Cobyrinate + 2 L-Glutamine + H2O → 2 ADP C10H12N5O10P2 + Cob(II)yrinate a,c diamide + 2 L-Glutamate + H+ + Diphosphate in the cytosol. Cob(II)yrinate a,c-diamide synthase (glutamine-hydrolysing), no gene assigned.
- 2 Cob(II)yrinate a,c diamide + Reduced FMN → 2 Cob(I)yrinate a,c diamide + FMN C17H19N4O9P + 2 H+ in the cytosol. Cob(II)yrinic acid a,c-diamide reductase (fmn-dependent) (EC 1.16.8.1), no gene assigned.
- ATP C10H12N5O13P3 + Cob(I)yrinate a,c diamide + H+ → Adenosyl cobyrinate diamide + Inorganic triphosphate in the cytosol. Cob(I)yrinic acid a,c-diamide adenosyltransferase (EC 2.5.1.17), encoded by btuR.

Genes: cbiH, cbiF, btuR

Subsystem: Vitamin B12 Metabolism